Isoquinoline alkaloid biosynthesis in Bacillus cereus NC7401
Subsystem of AGORA2 Bacillus cereus NC7401, a genome-scale metabolic model of Bacillus cereus NC7401, version 2.01. It holds 4 reactions and 5 genes.

1. (R)-reticuline:NADP+ oxidoreductase
   1,2-Dehydroreticulinium + NADPH ⇌ NADP+ + (R)-Reticuline  (cytosol)
   Genes: BCN_RS12465

2. S-Adenosyl-L-methionine:unsaturated-phospholipid methyltransferase
   S-Adenosyl-L-methionine + Phospholipid olefinic fatty acid ⇌ S-Adenosyl-L-homocysteine + H+ + Phospholipid methylene fatty acid  (cytosol)
   Genes: BCN_RS07885 or WP_001187667.1

3. S-Adenosyl-L-methionine: Avermectin B2a aglycone methyltransferase
   Avermectin B2a aglycone + S-Adenosyl-L-methionine ⇌ S-Adenosyl-L-homocysteine + Avermectin A2a aglycone + H+  (cytosol)
   Genes: WP_000428846.1 or BCN_RS06380

4. S-adenosyl-L-homocysteine:Norgalanthamine N-methyltransferase
   S-Adenosyl-L-methionine + Epinorgalanthamine ⇌ S-Adenosyl-L-homocysteine + Galanthamine + H+  (cytosol)
   Genes: WP_000428846.1 or BCN_RS06380

Genes: BCN_RS12465, BCN_RS07885, WP_001187667.1, WP_000428846.1, BCN_RS06380